One subsystem of eciCG875 (xueliang20/MPECMM), a genome-scale metabolic model of Corynebacterium glutamicum ATCC 13032: 213 reactions and 36 genes.
The model file names no subsystems; reactions are grouped by the subsystem or pathway that their identifiers have in BiGG, VMH, KEGG or MetaCyc, so a group may be only a fragment of its pathway.

1. adenylate kinase, EC 2.7.4.3
   ATP + AMP → 2 ADP  (cytosol)
   Genes: cg0648 Closed in the default model.

2. AMP nucleosidase, EC 3.2.2.4
   H2O + AMP → alpha-D-Ribose 5-phosphate + Adenine  (cytosol)
   Genes: cg0124 Closed in the default model.

3. adenine phosphoribosyltransferase, EC 2.4.2.7
   Adenine + 5-Phospho-alpha-D-ribose 1-diphosphate → AMP + Diphosphate  (cytosol)
   Genes: cg1862 Closed in the default model.

4. Adenine phosphoribosyltransferase, EC 2.4.2.7, 2.4.2.8
   Adenine [cytosol] + 5-Phospho-alpha-D-ribose 1-diphosphate [cytosol] + 0.0004154 prot_O87330 → AMP [cytosol] + Diphosphate [cytosol]

5. cytidylate kinase (CMP), EC 2.7.4.14
   ATP + CMP → ADP + CDP  (cytosol)
   Genes: cg1616 Closed in the default model.

6. nucleoside-diphosphate kinase (ATP:CDP), EC 2.7.4.6
   ATP + CDP → ADP + CTP  (cytosol)
   Genes: cg2603 Closed in the default model.

7. Nucleoside triphosphate pyrophosphorylase (ctp), EC 3.6.1.19
   H2O + CTP → H+ + Diphosphate + CMP  (cytosol)
   Genes: cg2751 Closed in the default model.

8. ribonucleoside-triphosphate reductase (CTP) (flavodoxin)
   CTP + flavodoxin (reduced) - obsolete → H2O + dCTP + flavodoxin (oxidized) - obsolete  (cytosol)
   Genes: cg0253

9. dCTP deaminase, EC 3.5.4.13
   H+ + H2O + dCTP → Ammonium + dUTP  (cytosol)
   Genes: cg3155 or cg0281 Closed in the default model.

10. dUTP diphosphatase, EC 3.6.1.23
   H2O + dUTP → H+ + Diphosphate + dUMP  (cytosol)
   Genes: cg2086 Closed in the default model.

11. thymidylate synthase, EC 2.1.1.45
   dUMP + 5,10-Methylenetetrahydrofolate → 7,8-Dihydrofolate + dTMP  (cytosol)
   Genes: cg0966 Closed in the default model.

12. dTMP kinase, EC 2.7.4.9
   ATP + dTMP → ADP + dTDP  (cytosol)
   Genes: cg0861 Closed in the default model.

13. nucleoside-diphosphate kinase (ATP:dTDP), EC 2.7.4.6
   ATP + dTDP → ADP + dTTP  (cytosol)
   Genes: cg2603 Closed in the default model.

14. Nucleoside triphosphate pyrophosphorylase (dttp), EC 3.6.1.19
   H2O + dTTP → H+ + Diphosphate + dTMP  (cytosol)
   Genes: cg2751 Closed in the default model.

15. 5'-nucleotidase (dTMP), EC 3.1.3.5
   H2O + dTMP → Phosphate + Thymidine  (cytosol)
   Genes: cg0397 Closed in the default model.

16. Thymidine kinase (ATP:thymidine), EC 2.7.1.145, 2.7.1.21
   ATP + Thymidine → H+ + ADP + dTMP  (cytosol)

17. DTMP kinase, EC 2.7.4.12, 2.7.4.13, 2.7.4.9
   ATP [cytosol] + dTMP [cytosol] + 1.31223e-05 prot_Q8NSC3 → ADP [cytosol] + dTDP [cytosol]

18. Nucleoside-diphosphate kinase (ATP:dTDP), EC 2.7.4.6
   ATP [cytosol] + dTDP [cytosol] + 2.86201e-05 prot_Q8NN43 → ADP [cytosol] + dTTP [cytosol]

19. Nucleoside triphosphate pyrophosphorylase (dttp), EC 3.6.1.19, 3.6.1.9
   H2O [cytosol] + dTTP [cytosol] + 1.0359e-05 prot_Q8NSH0 → H+ [cytosol] + Diphosphate [cytosol] + dTMP [cytosol]

20. 5'-nucleotidase (dTMP), EC 3.1.3.35, 3.1.3.5, 3.1.3.89
   H2O [cytosol] + dTMP [cytosol] + 3.6666e-05 prot_Q8NUB6 → Phosphate [cytosol] + Thymidine [cytosol]

21. 5'-nucleotidase (dTMP), EC 3.1.3.35, 3.1.3.5, 3.1.3.89
   H2O [cytosol] + dTMP [cytosol] + 3.93425e-05 prot_Q8NTH9 → Phosphate [cytosol] + Thymidine [cytosol]

22. 5'-nucleotidase (dTMP), EC 3.1.3.35, 3.1.3.5, 3.1.3.89
   H2O [cytosol] + dTMP [cytosol] + 3.42716e-05 prot_Q8NNE8 → Phosphate [cytosol] + Thymidine [cytosol]

23. Nucleoside triphosphate pyrophosphorylase (dttp), EC 3.6.1.19, 3.6.1.9
   H2O [cytosol] + dTTP [cytosol] + 0.00010863 prot_Q8NMR5 → H+ [cytosol] + Diphosphate [cytosol] + dTMP [cytosol]

24. uridylate kinase (dUMP), EC 2.7.4.9
   ATP + dUMP → ADP + dUDP  (cytosol)
   Genes: cg0861 Closed in the default model.

25. nucleoside-diphosphate kinase (ATP:dUDP), EC 2.7.4.6
   ATP + dUDP → ADP + dUTP  (cytosol)
   Genes: cg2603 Closed in the default model.

26. DUTP diphosphatase, EC 3.6.1.-, 3.6.1.23, 3.6.1.9
   H2O [cytosol] + dUTP [cytosol] + 9.44887e-05 prot_Q8NPA9 → H+ [cytosol] + Diphosphate [cytosol] + dUMP [cytosol]

27. 5'-nucleotidase (dUMP), EC 3.1.3.5
   H2O + dUMP → Phosphate + Deoxyuridine  (cytosol)
   Genes: cg0397 Closed in the default model.

28. deoxyuridine kinase (ATP:Deoxyuridine), EC 2.7.1.145, 2.7.1.21
   ATP + Deoxyuridine → H+ + ADP + dUMP  (cytosol)

29. Thymidylate synthase, EC 2.1.1.45
   dUMP [cytosol] + 5,10-Methylenetetrahydrofolate [cytosol] + 1.30287e-05 prot_Q8NS38 → 7,8-Dihydrofolate [cytosol] + dTMP [cytosol]

30. Uridylate kinase (dUMP), EC 2.7.4.13, 2.7.4.4, 2.7.4.9
   ATP [cytosol] + dUMP [cytosol] + 1.31223e-05 prot_Q8NSC3 → ADP [cytosol] + dUDP [cytosol]

31. Nucleoside-diphosphate kinase (ATP:dUDP), EC 2.7.4.6
   ATP [cytosol] + dUDP [cytosol] + 2.86201e-05 prot_Q8NN43 → ADP [cytosol] + dUTP [cytosol]

32. 5'-nucleotidase (dUMP), EC 3.1.3.5, 3.1.3.89
   H2O [cytosol] + dUMP [cytosol] + 3.6666e-05 prot_Q8NUB6 → Phosphate [cytosol] + Deoxyuridine [cytosol]

33. 5'-nucleotidase (dUMP), EC 3.1.3.5, 3.1.3.89
   H2O [cytosol] + dUMP [cytosol] + 3.93425e-05 prot_Q8NTH9 → Phosphate [cytosol] + Deoxyuridine [cytosol]

34. 5'-nucleotidase (dUMP), EC 3.1.3.5, 3.1.3.89
   H2O [cytosol] + dUMP [cytosol] + 3.42716e-05 prot_Q8NNE8 → Phosphate [cytosol] + Deoxyuridine [cytosol]

35. Nucleoside triphosphate pyrophosphorylase (dctp), EC 3.6.1.19
   H2O + dCTP → H+ + Diphosphate + dCMP  (cytosol)
   Genes: cg2751 Closed in the default model.

36. cytidylate kinase (dCMP), EC 2.7.4.14
   ATP + dCMP → ADP + dCDP  (cytosol)
   Genes: cg1616 Closed in the default model.

37. nucleoside-diphosphate kinase (ATP:dCDP), EC 2.7.4.6
   ATP + dCDP → ADP + dCTP  (cytosol)
   Genes: cg2603 Closed in the default model.

38. Nucleoside triphosphate pyrophosphorylase (dctp), EC 3.6.1.12, 3.6.1.65, 3.6.1.9
   H2O [cytosol] + dCTP [cytosol] + 0.00010863 prot_Q8NMR5 → H+ [cytosol] + Diphosphate [cytosol] + dCMP [cytosol]

39. 5'-nucleotidase (dCMP), EC 3.1.3.5
   H2O + dCMP → Phosphate + Deoxycytidine  (cytosol)
   Genes: cg0397 Closed in the default model.

40. Cytidylate kinase (dCMP), EC 2.7.4.13, 2.7.4.14, 2.7.4.25
   ATP [cytosol] + dCMP [cytosol] + 0.000211238 prot_Q8NQK7 → ADP [cytosol] + dCDP [cytosol]

41. Nucleoside-diphosphate kinase (ATP:dCDP), EC 2.7.4.6
   ATP [cytosol] + dCDP [cytosol] + 2.86201e-05 prot_Q8NN43 → ADP [cytosol] + dCTP [cytosol]

42. DCTP deaminase, EC 3.5.4.13
   H+ [cytosol] + H2O [cytosol] + dCTP [cytosol] + 6.42989e-05 prot_Q8NLT9 → Ammonium [cytosol] + dUTP [cytosol]

43. DCTP deaminase, EC 3.5.4.13
   H+ [cytosol] + H2O [cytosol] + dCTP [cytosol] + 1.8464e-07 prot_Q8NTS4 → Ammonium [cytosol] + dUTP [cytosol]

44. 5'-nucleotidase (dCMP), EC 3.1.3.5, 3.1.3.89
   H2O [cytosol] + dCMP [cytosol] + 3.6666e-05 prot_Q8NUB6 → Phosphate [cytosol] + Deoxycytidine [cytosol]

45. 5'-nucleotidase (dCMP), EC 3.1.3.5, 3.1.3.89
   H2O [cytosol] + dCMP [cytosol] + 3.93425e-05 prot_Q8NTH9 → Phosphate [cytosol] + Deoxycytidine [cytosol]

46. 5'-nucleotidase (dCMP), EC 3.1.3.5, 3.1.3.89
   H2O [cytosol] + dCMP [cytosol] + 3.42716e-05 prot_Q8NNE8 → Phosphate [cytosol] + Deoxycytidine [cytosol]

47. nucleoside-triphosphatase (CTP), EC 3.6.1.15
   H2O + CTP → H+ + Phosphate + CDP  (cytosol)

48. ribonucleoside-diphosphate reductase (CDP), EC 1.17.4.1
   CDP + Reduced thioredoxin → H2O + dCDP + Oxidized thioredoxin  (cytosol)
   Genes: cg2781 and cg2786 Closed in the default model.

49. ribonucleoside-diphosphate reductase (CDP) (glutaredoxin)
   CDP + glutaredoxin (reduced) → H2O + dCDP + glutaredoxin (oxidized)  (cytosol)
   Genes: cg2786 Closed in the default model.

50. Nucleoside-diphosphate kinase (ATP:CDP), EC 2.7.4.6
   ATP [cytosol] + CDP [cytosol] + 2.86201e-05 prot_Q8NN43 → ADP [cytosol] + CTP [cytosol]

51. Nucleoside triphosphate pyrophosphorylase (ctp), EC 3.6.1.65, 3.6.1.8, 3.6.1.9
   H2O [cytosol] + CTP [cytosol] + 1.0359e-05 prot_Q8NSH0 → H+ [cytosol] + Diphosphate [cytosol] + CMP [cytosol]

52. Nucleoside triphosphate pyrophosphorylase (ctp), EC 3.6.1.65, 3.6.1.8, 3.6.1.9
   H2O [cytosol] + CTP [cytosol] + 0.00010863 prot_Q8NMR5 → H+ [cytosol] + Diphosphate [cytosol] + CMP [cytosol]

53. Ribonucleoside-diphosphate reductase (CDP) (glutaredoxin)
   CDP [cytosol] + glutaredoxin (reduced) [cytosol] + 0.000192727 prot_H7C7J6 → H2O [cytosol] + dCDP [cytosol] + glutaredoxin (oxidized) [cytosol]

54. Ribonucleoside-diphosphate reductase (CDP), EC 1.17.4.1
   CDP [cytosol] + Reduced thioredoxin [cytosol] + 2.85818e-05 prot_Q79VD6 → H2O [cytosol] + dCDP [cytosol] + Oxidized thioredoxin [cytosol]

55. Ribonucleoside-diphosphate reductase (CDP), EC 1.17.4.1
   CDP [cytosol] + Reduced thioredoxin [cytosol] + 0.000192727 prot_H7C7J6 → H2O [cytosol] + dCDP [cytosol] + Oxidized thioredoxin [cytosol]

56. adenylate cyclase, EC 4.6.1.1
   ATP → Diphosphate + cAMP  (cytosol)
   Genes: cg0375 Closed in the default model.

57. 3',5'-cyclic-nucleotide phosphodiesterase, EC 3.1.4.17, 3.1.4.53
   H2O + cAMP → H+ + AMP  (cytosol)

58. Nucleoside triphosphate tripolyhydrolase, EC 3.1.5.1
   H2O + GTP → Inorganic triphosphate + Guanosine  (cytosol)
   Genes: cg2494 Closed in the default model.

59. GSNHYDROLASE, EC 3.2.2.8
   H2O + Guanosine → Guanine + D-Ribose  (cytosol)
   Genes: cg1294 or cg1295 Closed in the default model.

60. guanine phosphoribosyltransferase, EC 2.4.2.8
   5-Phospho-alpha-D-ribose 1-diphosphate + Guanine → Diphosphate + GMP  (cytosol)
   Genes: cg2985 Closed in the default model.

61. guanylate kinase (GMP:ATP), EC 2.7.4.8
   ATP + GMP → ADP + GDP  (cytosol)
   Genes: cg1810 Closed in the default model.

62. 5'-nucleotidase (GMP), EC 3.1.3.5
   H2O + GMP → Phosphate + Guanosine  (cytosol)
   Genes: cg0397 Closed in the default model.

63. guanosine kinase, EC 2.7.1.73
   ATP + Guanosine → H+ + ADP + GMP  (cytosol)

64. Guanylate kinase (GMP:ATP), EC 2.7.4.8
   ATP [cytosol] + GMP [cytosol] + 0.000639599 prot_Q8NQ42 → ADP [cytosol] + GDP [cytosol]

65. 5'-nucleotidase (GMP), EC 3.1.3.5
   H2O [cytosol] + GMP [cytosol] + 3.6666e-05 prot_Q8NUB6 → Phosphate [cytosol] + Guanosine [cytosol]

66. Purine-nucleoside phosphorylase (Guanosine), EC 2.4.2.1, 2.4.2.15
   Phosphate + Guanosine → Guanine + Alpha-D-Ribose 1-phosphate  (cytosol) Closed in the default model.

67. Guanine deaminase, EC 3.5.4.3
   H+ + H2O + Guanine → Ammonium + Xanthine  (cytosol)

68. Xanthine phosphoribosyltransferase, EC 2.4.2.22, 2.4.2.8
   5-Phospho-alpha-D-ribose 1-diphosphate + Xanthine → Diphosphate + Xanthosine 5'-phosphate  (cytosol) Closed in the default model.

69. 5'-nucleotidase (XMP), EC 3.1.3.5
   H2O + Xanthosine 5'-phosphate → Phosphate + Xanthosine  (cytosol)
   Genes: cg0397 Closed in the default model.

70. Xanthosine hydrolase, EC 3.2.2.8
   H2O + Xanthosine → D-Ribose + Xanthine  (cytosol)
   Genes: cg1577 or cg1332 or cg3093 Closed in the default model.

71. Xanthine phosphoribosyltransferase, EC 2.4.2.22, 2.4.2.8
   5-Phospho-alpha-D-ribose 1-diphosphate [cytosol] + Xanthine [cytosol] + 1.82186e-05 prot_Q8NM82 → Diphosphate [cytosol] + Xanthosine 5'-phosphate [cytosol]

72. 5'-nucleotidase (XMP), EC 3.1.3.5
   H2O [cytosol] + Xanthosine 5'-phosphate [cytosol] + 3.6666e-05 prot_Q8NUB6 → Phosphate [cytosol] + Xanthosine [cytosol]

73. Xanthosine hydrolase, EC 3.2.2.1
   H2O [cytosol] + Xanthosine [cytosol] + 2.94446e-05 prot_Q8NLV1 → D-Ribose [cytosol] + Xanthine [cytosol]

74. Xanthosine hydrolase, EC 3.2.2.1
   H2O [cytosol] + Xanthosine [cytosol] + 2.06368e-06 prot_Q8NLZ3 → D-Ribose [cytosol] + Xanthine [cytosol]

75. Xanthosine hydrolase, EC 3.2.2.1
   H2O [cytosol] + Xanthosine [cytosol] + 2.06368e-06 prot_Q8NQN5 → D-Ribose [cytosol] + Xanthine [cytosol]

76. Xanthosine hydrolase, EC 3.2.2.1
   H2O [cytosol] + Xanthosine [cytosol] + 2.06368e-06 prot_Q8NR75 → D-Ribose [cytosol] + Xanthine [cytosol]

77. 5'-nucleotidase (XMP), EC 3.1.3.5
   H2O [cytosol] + Xanthosine 5'-phosphate [cytosol] + 3.93425e-05 prot_Q8NTH9 → Phosphate [cytosol] + Xanthosine [cytosol]

78. 5'-nucleotidase (XMP), EC 3.1.3.5
   H2O [cytosol] + Xanthosine 5'-phosphate [cytosol] + 3.42716e-05 prot_Q8NNE8 → Phosphate [cytosol] + Xanthosine [cytosol]

79. Guanine phosphoribosyltransferase, EC 2.4.2.22, 2.4.2.7, 2.4.2.8
   5-Phospho-alpha-D-ribose 1-diphosphate [cytosol] + Guanine [cytosol] + 1.82186e-05 prot_Q8NM82 → Diphosphate [cytosol] + GMP [cytosol]

80. 5'-nucleotidase (GMP), EC 3.1.3.5
   H2O [cytosol] + GMP [cytosol] + 3.93425e-05 prot_Q8NTH9 → Phosphate [cytosol] + Guanosine [cytosol]

81. Purine-nucleoside phosphorylase (Guanosine), EC 2.4.2.1, 2.4.2.15
   Phosphate [cytosol] + Guanosine [cytosol] + 5.91884e-06 prot_P94338 → Guanine [cytosol] + Alpha-D-Ribose 1-phosphate [cytosol]

82. 5'-nucleotidase (GMP), EC 3.1.3.5
   H2O [cytosol] + GMP [cytosol] + 3.42716e-05 prot_Q8NNE8 → Phosphate [cytosol] + Guanosine [cytosol]

83. nicotinate-nucleotide adenylyltransferase, EC 2.7.7.18
   ATP + H+ + Nicotinate D-ribonucleotide → Diphosphate + Deamino-NAD+  (cytosol)
   Genes: cg2584 Closed in the default model.

84. nucleoside-diphosphate kinase (ATP:GDP), EC 2.7.4.6
   ATP + GDP → ADP + GTP  (cytosol)
   Genes: cg2603 Closed in the default model.

85. nucleoside-diphosphate kinase (ATP:UDP), EC 2.7.4.6
   ATP + UDP → ADP + UTP  (cytosol)
   Genes: cg2603 Closed in the default model.

86. ribonucleoside-triphosphate reductase (UTP) (flavodoxin)
   UTP + flavodoxin (reduced) - obsolete → H2O + dUTP + flavodoxin (oxidized) - obsolete  (cytosol)
   Genes: cg0253

87. Nucleoside triphosphate pyrophosphorylase (utp), EC 3.6.1.19
   H2O + UTP → H+ + Diphosphate + UMP  (cytosol)
   Genes: cg2751 Closed in the default model.

88. UMP kinase, EC 2.7.4.22
   ATP + UMP → ADP + UDP  (cytosol)
   Genes: cg2218 Closed in the default model.

89. 5'-nucleotidase (UMP), EC 3.1.3.5
   H2O + UMP → Phosphate + Uridine  (cytosol)
   Genes: cg0397 Closed in the default model.

90. UMP kinase, EC 2.7.4.14, 2.7.4.22, 2.7.4.4
   ATP [cytosol] + UMP [cytosol] + 0.000641519 prot_P59004 → ADP [cytosol] + UDP [cytosol]

91. 5'-nucleotidase (UMP), EC 3.1.3.5
   H2O [cytosol] + UMP [cytosol] + 3.6666e-05 prot_Q8NUB6 → Phosphate [cytosol] + Uridine [cytosol]

92. 5'-nucleotidase (UMP), EC 3.1.3.5
   H2O [cytosol] + UMP [cytosol] + 3.93425e-05 prot_Q8NTH9 → Phosphate [cytosol] + Uridine [cytosol]

93. 5'-nucleotidase (UMP), EC 3.1.3.5
   H2O [cytosol] + UMP [cytosol] + 3.42716e-05 prot_Q8NNE8 → Phosphate [cytosol] + Uridine [cytosol]

94. Nucleoside triphosphate pyrophosphorylase (utp), EC 3.6.1.8, 3.6.1.9
   H2O [cytosol] + UTP [cytosol] + 1.0359e-05 prot_Q8NSH0 → H+ [cytosol] + Diphosphate [cytosol] + UMP [cytosol]

95. Nucleoside triphosphate pyrophosphorylase (utp), EC 3.6.1.8, 3.6.1.9
   H2O [cytosol] + UTP [cytosol] + 0.00010863 prot_Q8NMR5 → H+ [cytosol] + Diphosphate [cytosol] + UMP [cytosol]

96. ribonucleoside-diphosphate reductase (ADP), EC 1.17.4.1
   ADP + Reduced thioredoxin → H2O + dADP + Oxidized thioredoxin  (cytosol)
   Genes: cg2781 and cg2786 Closed in the default model.

97. nucleoside-diphosphate kinase (ATP:dADP), EC 2.7.4.6
   ATP + dADP → ADP + dATP  (cytosol)
   Genes: cg2603 Closed in the default model.

98. Nucleoside triphosphate pyrophosphorylase (datp), EC 3.6.1.19
   H2O + dATP → H+ + dAMP + Diphosphate  (cytosol)
   Genes: cg2751 Closed in the default model.

99. adenylate kinase, EC 2.7.4.3
   ATP + dAMP → ADP + dADP  (cytosol)
   Genes: cg0648 Closed in the default model.

100. Nucleoside-diphosphate kinase (ATP:dADP), EC 2.7.4.6
   ATP [cytosol] + dADP [cytosol] + 2.86201e-05 prot_Q8NN43 → ADP [cytosol] + dATP [cytosol]

101. Nucleoside triphosphate pyrophosphorylase (datp), EC 3.6.1.19, 3.6.1.9
   H2O [cytosol] + dATP [cytosol] + 0.00010863 prot_Q8NMR5 → H+ [cytosol] + dAMP [cytosol] + Diphosphate [cytosol]

102. 5'-nucleotidase (dAMP), EC 3.1.3.5
   H2O + dAMP → Phosphate + Deoxyadenosine  (cytosol)
   Genes: cg0397 Closed in the default model.

103. 5'-nucleotidase (dAMP), EC 3.1.3.5, 3.1.3.89
   H2O [cytosol] + dAMP [cytosol] + 3.6666e-05 prot_Q8NUB6 → Phosphate [cytosol] + Deoxyadenosine [cytosol]

104. 5'-nucleotidase (dAMP), EC 3.1.3.5, 3.1.3.89
   H2O [cytosol] + dAMP [cytosol] + 3.93425e-05 prot_Q8NTH9 → Phosphate [cytosol] + Deoxyadenosine [cytosol]

105. 5'-nucleotidase (dAMP), EC 3.1.3.5, 3.1.3.89
   H2O [cytosol] + dAMP [cytosol] + 3.42716e-05 prot_Q8NNE8 → Phosphate [cytosol] + Deoxyadenosine [cytosol]

106. ribonucleoside-diphosphate reductase (GDP), EC 1.17.4.1
   Reduced thioredoxin + GDP → H2O + Oxidized thioredoxin + dGDP  (cytosol)
   Genes: cg2781 and cg2786 Closed in the default model.

107. nucleoside-diphosphate kinase (ATP:dGDP), EC 2.7.4.6
   ATP + dGDP → ADP + dGTP  (cytosol)
   Genes: cg2603 Closed in the default model.

108. Nucleoside triphosphate tripolyhydrolase, EC 3.1.5.1
   H2O + dGTP → Deoxyguanosine + Inorganic triphosphate  (cytosol)
   Genes: cg2494 Closed in the default model.

109. Purine-nucleoside phosphorylase (Deoxyguanosine), EC 2.4.2.1, 2.4.2.4
   Phosphate + Deoxyguanosine → Guanine + 2-Deoxy-D-ribose 1-phosphate  (cytosol)

110. Nucleoside triphosphate pyrophosphorylase (dgtp), EC 3.6.1.19
   H2O + dGTP → H+ + Diphosphate + dGMP  (cytosol)
   Genes: cg2751 Closed in the default model.

111. deoxyguanylate kinase (dGMP:ATP), EC 2.7.4.8
   ATP + dGMP → ADP + dGDP  (cytosol)
   Genes: cg1810 Closed in the default model.

112. Nucleoside-diphosphate kinase (ATP:dGDP), EC 2.7.4.6
   ATP [cytosol] + dGDP [cytosol] + 2.86201e-05 prot_Q8NN43 → ADP [cytosol] + dGTP [cytosol]

113. Nucleoside triphosphate pyrophosphorylase (dgtp), EC 3.6.1.-, 3.6.1.19, 3.6.1.9
   H2O [cytosol] + dGTP [cytosol] + 0.00010863 prot_Q8NMR5 → H+ [cytosol] + Diphosphate [cytosol] + dGMP [cytosol]

114. 5'-nucleotidase (dGMP), EC 3.1.3.5
   H2O + dGMP → Phosphate + Deoxyguanosine  (cytosol)
   Genes: cg0397 Closed in the default model.

115. Deoxyguanylate kinase (dGMP:ATP), EC 2.7.4.12, 2.7.4.13, 2.7.4.8
   ATP [cytosol] + dGMP [cytosol] + 0.000639599 prot_Q8NQ42 → ADP [cytosol] + dGDP [cytosol]

116. 5'-nucleotidase (dGMP), EC 3.1.3.5, 3.1.3.89
   H2O [cytosol] + dGMP [cytosol] + 3.6666e-05 prot_Q8NUB6 → Phosphate [cytosol] + Deoxyguanosine [cytosol]

117. 5'-nucleotidase (dGMP), EC 3.1.3.5, 3.1.3.89
   H2O [cytosol] + dGMP [cytosol] + 3.93425e-05 prot_Q8NTH9 → Phosphate [cytosol] + Deoxyguanosine [cytosol]

118. 5'-nucleotidase (dGMP), EC 3.1.3.5, 3.1.3.89
   H2O [cytosol] + dGMP [cytosol] + 3.42716e-05 prot_Q8NNE8 → Phosphate [cytosol] + Deoxyguanosine [cytosol]

119. Nucleoside triphosphate tripolyhydrolase, EC 3.1.5.1
   H2O [cytosol] + dGTP [cytosol] + 0.000186654 prot_Q8NND1 → Deoxyguanosine [cytosol] + Inorganic triphosphate [cytosol]

120. ribonucleoside-diphosphate reductase (UDP), EC 1.17.4.1
   Reduced thioredoxin + UDP → H2O + Oxidized thioredoxin + dUDP  (cytosol)
   Genes: cg2781 and cg2786 Closed in the default model.

121. 3'-nucleotidase (UMP), EC 3.1.3.6
   H2O + 3'-UMP → Phosphate + Uridine  (cytosol)

122. 3'-nucleotidase (CMP), EC 3.1.3.6
   H2O + 3'-cmp → Phosphate + Cytidine  (cytosol)

123. cytidine kinase (GTP), EC 2.7.1.213, 2.7.1.48
   GTP + Cytidine → H+ + CMP + GDP  (cytosol)

124. 3'-nucleotidase (AMP), EC 3.1.3.6
   H2O + 3'-AMP → Phosphate + Adenosine  (cytosol)
   Genes: cg0397 Closed in the default model.

125. adenosine kinase, EC 2.7.1.20, 2.7.1.74
   ATP + Adenosine → H+ + ADP + AMP  (cytosol)
   Genes: cg0648 Closed in the default model.

126. Adenosine deaminase, EC 3.5.4.4
   H+ + H2O + Adenosine → Ammonium + Inosine  (cytosol) Closed in the default model.

127. Inosine hydrolase, EC 3.2.2.8
   H2O + Inosine → Hypoxanthine + D-Ribose  (cytosol)
   Genes: cg3137 Closed in the default model.

128. hypoxanthine phosphoribosyltransferase (Hypoxanthine), EC 2.4.2.8
   5-Phospho-alpha-D-ribose 1-diphosphate + Hypoxanthine → Diphosphate + IMP  (cytosol)
   Genes: cg2986 or cg1659 Closed in the default model.

129. 5'-nucleotidase (IMP), EC 3.1.3.5
   H2O + IMP → Phosphate + Inosine  (cytosol)
   Genes: cg0397 Closed in the default model.

130. Purine-nucleoside phosphorylase (Inosine), EC 2.4.2.1, 2.4.2.15
   Phosphate + Inosine → Hypoxanthine + Alpha-D-Ribose 1-phosphate  (cytosol) Closed in the default model.

131. Hypoxanthine phosphoribosyltransferase (Hypoxanthine), EC 2.4.2.8
   5-Phospho-alpha-D-ribose 1-diphosphate [cytosol] + Hypoxanthine [cytosol] + 1.82186e-05 prot_Q8NM82 → Diphosphate [cytosol] + IMP [cytosol]

132. 5'-nucleotidase (IMP), EC 3.1.3.5, 3.1.3.99
   H2O [cytosol] + IMP [cytosol] + 3.6666e-05 prot_Q8NUB6 → Phosphate [cytosol] + Inosine [cytosol]

133. Purine-nucleoside phosphorylase (Inosine), EC 2.4.2.1, 2.4.2.15
   Phosphate [cytosol] + Inosine [cytosol] + 5.91884e-06 prot_P94338 → Hypoxanthine [cytosol] + Alpha-D-Ribose 1-phosphate [cytosol]

134. Hypoxanthine phosphoribosyltransferase (Hypoxanthine), EC 2.4.2.8
   5-Phospho-alpha-D-ribose 1-diphosphate [cytosol] + Hypoxanthine [cytosol] + 0.00331477 prot_Q6M2E8 → Diphosphate [cytosol] + IMP [cytosol]

135. 5'-nucleotidase (IMP), EC 3.1.3.5, 3.1.3.99
   H2O [cytosol] + IMP [cytosol] + 3.93425e-05 prot_Q8NTH9 → Phosphate [cytosol] + Inosine [cytosol]

136. Inosine hydrolase, EC 3.2.2.1, 3.2.2.2, 3.2.2.8
   H2O [cytosol] + Inosine [cytosol] + 2.94446e-05 prot_Q8NLV1 → Hypoxanthine [cytosol] + D-Ribose [cytosol]

137. Hypoxanthine phosphoribosyltransferase (Hypoxanthine), EC 2.4.2.8
   5-Phospho-alpha-D-ribose 1-diphosphate [cytosol] + Hypoxanthine [cytosol] + 1.82186e-05 prot_Q8NQG7 → Diphosphate [cytosol] + IMP [cytosol]

138. 5'-nucleotidase (IMP), EC 3.1.3.5, 3.1.3.99
   H2O [cytosol] + IMP [cytosol] + 3.42716e-05 prot_Q8NNE8 → Phosphate [cytosol] + Inosine [cytosol]

139. Inosine hydrolase, EC 3.2.2.1, 3.2.2.2, 3.2.2.8
   H2O [cytosol] + Inosine [cytosol] + 3.16408e-05 prot_Q8NQR2 → Hypoxanthine [cytosol] + D-Ribose [cytosol]

140. Purine-nucleoside phosphorylase (Adenosine), EC 2.4.2.1
   Phosphate + Adenosine → Adenine + Alpha-D-Ribose 1-phosphate  (cytosol) Closed in the default model.

141. Adenosine kinase, EC 2.7.1.20, 2.7.1.74
   ATP [cytosol] + Adenosine [cytosol] + 0.00116566 prot_P49973 → H+ [cytosol] + ADP [cytosol] + AMP [cytosol]

142. Adenosine deaminase, EC 3.5.4.4
   H+ [cytosol] + H2O [cytosol] + Adenosine [cytosol] + 5.91884e-06 prot_P94338 → Ammonium [cytosol] + Inosine [cytosol]

143. Purine-nucleoside phosphorylase (Adenosine), EC 2.4.2.1
   Phosphate [cytosol] + Adenosine [cytosol] + 5.91884e-06 prot_P94338 → Adenine [cytosol] + Alpha-D-Ribose 1-phosphate [cytosol]

144. 3'-nucleotidase (GMP), EC 3.1.3.6
   H2O + 3'-GMP → Phosphate + Guanosine  (cytosol)
   Genes: cg0397 Closed in the default model.

145. adentylate kinase (GTP), EC 2.7.4.10, 2.7.4.4
   AMP + GTP → ADP + GDP  (cytosol)
   Genes: cg0382

146. ADPribose diphosphatase, EC 3.6.1.13
   H2O + ADPribose → 2 H+ + AMP + alpha-D-Ribose 5-phosphate  (cytosol)
   Genes: cg1607

147. Ap5A hydrolase, EC 3.6.1.61
   H2O + P1,P5-Bis(5'-adenosyl) pentaphosphate → ATP + 2 H+ + ADP  (cytosol)
   Genes: cg1930

148. ATP amine hydrolysis (spontaneous), EC 3.5.4.17, 3.5.4.18
   ATP + H+ + H2O → Ammonium + ITP  (cytosol)

149. adentylate kinase (ITP)
   AMP + ITP → ADP + IDP  (cytosol)
   Genes: cg0382

150. Nucleoside triphosphate pyrophosphorylase (itp), EC 3.6.1.19
   H2O + ITP → H+ + Diphosphate + IMP  (cytosol)
   Genes: cg2751 Closed in the default model.

151. nucleoside-triphosphatase (ITP), EC 3.6.1.15
   H2O + ITP → H+ + Phosphate + IDP  (cytosol)

152. Nucleoside triphosphate pyrophosphorylase (itp), EC 3.6.1.-, 3.6.1.8, 3.6.1.9
   H2O [cytosol] + ITP [cytosol] + 0.00010863 prot_Q8NMR5 → H+ [cytosol] + Diphosphate [cytosol] + IMP [cytosol]

153. Gp4G hydrolase
   H2O + P1,P4-Bis(5'-guanosyl) tetraphosphate → 2 H+ + 2 GDP  (cytosol)
   Genes: cg1139 or cg1140

154. GTP amine hydrolysis (spontaneous)
   H+ + H2O + GTP → Ammonium + XTP  (cytosol)

155. Nucleoside triphosphate pyrophosphorylase (xtp), EC 3.6.1.19
   H2O + XTP → H+ + Diphosphate + Xanthosine 5'-phosphate  (cytosol)
   Genes: cg2751 Closed in the default model.

156. nucleoside-triphosphatase (XTP), EC 3.6.1.15
   H2O + XTP → H+ + Phosphate + XDP  (cytosol)

157. Nucleoside triphosphate pyrophosphorylase (xtp), EC 3.6.1.-, 3.6.1.66
   H2O [cytosol] + XTP [cytosol] + 0.00010863 prot_Q8NMR5 → H+ [cytosol] + Diphosphate [cytosol] + Xanthosine 5'-phosphate [cytosol]

158. 5'-nucleotidase (CMP), EC 3.1.3.5
   H2O + CMP → Phosphate + Cytidine  (cytosol)
   Genes: cg0397 Closed in the default model.

159. 5'-nucleotidase (AMP), EC 3.1.3.5
   H2O + AMP → Phosphate + Adenosine  (cytosol)
   Genes: cg0397 Closed in the default model.

160. Nucleoside triphosphate pyrophosphorylase (ditp), EC 3.6.1.19
   H2O + dITP → H+ + Diphosphate + dIMP  (cytosol)
   Genes: cg2751 Closed in the default model.

161. 5'-nucleotidase (dIMP), EC 3.1.3.5
   H2O + dIMP → Phosphate + Deoxyinosine  (cytosol)
   Genes: cg0397 Closed in the default model.

162. 5'-nucleotidase (dIMP)
   H2O [cytosol] + dIMP [cytosol] + 3.6666e-05 prot_Q8NUB6 → Phosphate [cytosol] + Deoxyinosine [cytosol]

163. 5'-nucleotidase (dIMP)
   H2O [cytosol] + dIMP [cytosol] + 3.93425e-05 prot_Q8NTH9 → Phosphate [cytosol] + Deoxyinosine [cytosol]

164. 5'-nucleotidase (dIMP)
   H2O [cytosol] + dIMP [cytosol] + 3.42716e-05 prot_Q8NNE8 → Phosphate [cytosol] + Deoxyinosine [cytosol]

165. ribonucleoside-diphosphate reductase (ADP) (glutaredoxin)
   ADP + glutaredoxin (reduced) → H2O + dADP + glutaredoxin (oxidized)  (cytosol)
   Genes: cg2786 Closed in the default model.

166. ribonucleoside-diphosphate reductase (GDP) (glutaredoxin)
   glutaredoxin (reduced) + GDP → H2O + glutaredoxin (oxidized) + dGDP  (cytosol)
   Genes: cg2786 Closed in the default model.

167. ribonucleoside-diphosphate reductase (UDP) (glutaredoxin)
   glutaredoxin (reduced) + UDP → H2O + glutaredoxin (oxidized) + dUDP  (cytosol)
   Genes: cg2786 Closed in the default model.

168. ribonucleoside-triphosphate reductase (GTP) (flavodoxin)
   GTP + flavodoxin (reduced) - obsolete → H2O + dGTP + flavodoxin (oxidized) - obsolete  (cytosol)
   Genes: cg0253

169. nucleoside-triphosphatase (ATP), EC 3.6.1.15
   ATP + H2O → H+ + ADP + Phosphate  (cytosol)

170. nucleoside-triphosphatase (dITP), EC 3.6.1.15
   H2O + dITP → H+ + Phosphate + DIDP; 2'-deoxyinosine-5'-diphosphate(3-)  (cytosol)

171. nucleoside-triphosphatase (GTP), EC 3.6.1.15
   H2O + GTP → H+ + Phosphate + GDP  (cytosol)

172. Nucleoside triphosphate pyrophosphorylase (gtp), EC 3.6.1.19
   H2O + GTP → H+ + Diphosphate + GMP  (cytosol)
   Genes: cg2751 Closed in the default model.

173. Nucleoside triphosphate pyrophosphorylase (atp), EC 3.6.1.19
   ATP + H2O → H+ + AMP + Diphosphate  (cytosol)
   Genes: cg2751 Closed in the default model.

174. Ap4A synthetase, EC 2.7.7
   2 ATP + H+ → Diphosphate + P1,P4-Bis(5'-adenosyl) tetraphosphate  (cytosol)

175. Ap4A hydrolase, EC 3.6.1.41
   H2O + P1,P4-Bis(5'-adenosyl) tetraphosphate → 2 H+ + 2 ADP  (cytosol)

176. Cytosine deaminase, EC 3.5.4.1
   H+ + H2O + Cytosine → Ammonium + Uracil  (cytosol) Closed in the default model.

177. uracil phosphoribosyltransferase, EC 2.4.2.9
   5-Phospho-alpha-D-ribose 1-diphosphate + Uracil → Diphosphate + UMP  (cytosol)
   Genes: cg0786 or cg1817 Closed in the default model.

178. Uracil phosphoribosyltransferase, EC 2.4.2.9
   5-Phospho-alpha-D-ribose 1-diphosphate [cytosol] + Uracil [cytosol] + 8.16974e-06 prot_P58998 → Diphosphate [cytosol] + UMP [cytosol]

179. Uracil phosphoribosyltransferase, EC 2.4.2.9
   5-Phospho-alpha-D-ribose 1-diphosphate [cytosol] + Uracil [cytosol] + 0.0396825 prot_P59011 → Diphosphate [cytosol] + UMP [cytosol]

180. Diguanylate cyclase
   2 GTP → 2 Diphosphate + Cyclic diguanosine monophosphate  (cytosol)

181. GTP diphosphohydrolase, EC 3.6.1.5
   2 H2O + GTP → 2 H+ + 2 Phosphate + GMP  (cytosol)

182. Guanylate cyclase, EC 4.6.1.1, 4.6.1.2
   GTP → Diphosphate + 3',5'-Cyclic GMP  (cytosol) Closed in the default model.

183. Linear diguanylate phosphodiesterase
   H2O + 5-Phosphoguanylyl(3->5)guanosine → H+ + 2 GMP  (cytosol)

184. 3'-nucleotidase (AMP), EC 3.1.3.6
   H2O [cytosol] + 3'-AMP [cytosol] + 3.93425e-05 prot_Q8NTH9 → Phosphate [cytosol] + Adenosine [cytosol]

185. 3'-nucleotidase (GMP), EC 3.1.3.6
   H2O [cytosol] + 3'-GMP [cytosol] + 3.93425e-05 prot_Q8NTH9 → Phosphate [cytosol] + Guanosine [cytosol]

186. Adenylate kinase, EC 2.7.4.3
   ATP [cytosol] + AMP [cytosol] + 0.00116566 prot_P49973 → 2 ADP [cytosol]

187. Adenylate cyclase, EC 4.6.1.1
   ATP [cytosol] + 0.000243686 prot_Q8NTJ6 → Diphosphate [cytosol] + cAMP [cytosol]

188. AMP nucleosidase, EC 3.2.2.4
   H2O [cytosol] + AMP [cytosol] + 0.000125652 prot_Q8NU52 → alpha-D-Ribose 5-phosphate [cytosol] + Adenine [cytosol]

189. Cytidylate kinase (CMP), EC 2.7.4.14, 2.7.4.25
   ATP [cytosol] + CMP [cytosol] + 0.000211238 prot_Q8NQK7 → ADP [cytosol] + CDP [cytosol]

190. Nucleoside-diphosphate kinase (ATP:GDP), EC 2.7.4.6
   ATP [cytosol] + GDP [cytosol] + 2.86201e-05 prot_Q8NN43 → ADP [cytosol] + GTP [cytosol]

191. Nucleoside-diphosphate kinase (ATP:UDP), EC 2.7.4.6
   ATP [cytosol] + UDP [cytosol] + 2.86201e-05 prot_Q8NN43 → ADP [cytosol] + UTP [cytosol]

192. Nicotinate-nucleotide adenylyltransferase, EC 2.7.7.1, 2.7.7.18
   ATP [cytosol] + H+ [cytosol] + Nicotinate D-ribonucleotide [cytosol] + 1.32025e-05 prot_Q8NN57 → Diphosphate [cytosol] + Deamino-NAD+ [cytosol]

193. Nucleoside triphosphate pyrophosphorylase (ditp), EC 3.6.1.-, 3.6.1.66
   H2O [cytosol] + dITP [cytosol] + 0.00010863 prot_Q8NMR5 → H+ [cytosol] + Diphosphate [cytosol] + dIMP [cytosol]

194. Nucleoside triphosphate pyrophosphorylase (gtp), EC 3.6.1.-, 3.6.1.8, 3.6.1.9
   H2O [cytosol] + GTP [cytosol] + 0.00010863 prot_Q8NMR5 → H+ [cytosol] + Diphosphate [cytosol] + GMP [cytosol]

195. Nucleoside triphosphate pyrophosphorylase (atp), EC 3.6.1.8, 3.6.1.9
   ATP [cytosol] + H2O [cytosol] + 0.00010863 prot_Q8NMR5 → H+ [cytosol] + AMP [cytosol] + Diphosphate [cytosol]

196. Nucleoside triphosphate tripolyhydrolase
   H2O [cytosol] + GTP [cytosol] + 0.000186654 prot_Q8NND1 → Inorganic triphosphate [cytosol] + Guanosine [cytosol]

197. Ribonucleoside-diphosphate reductase (ADP) (glutaredoxin)
   ADP [cytosol] + glutaredoxin (reduced) [cytosol] + 0.000192727 prot_H7C7J6 → H2O [cytosol] + dADP [cytosol] + glutaredoxin (oxidized) [cytosol]

198. Ribonucleoside-diphosphate reductase (GDP) (glutaredoxin)
   glutaredoxin (reduced) [cytosol] + GDP [cytosol] + 0.000192727 prot_H7C7J6 → H2O [cytosol] + glutaredoxin (oxidized) [cytosol] + dGDP [cytosol]

199. Ribonucleoside-diphosphate reductase (UDP) (glutaredoxin)
   glutaredoxin (reduced) [cytosol] + UDP [cytosol] + 0.000192727 prot_H7C7J6 → H2O [cytosol] + glutaredoxin (oxidized) [cytosol] + dUDP [cytosol]

200. Cytosine deaminase, EC 3.5.4.1
   H+ [cytosol] + H2O [cytosol] + Cytosine [cytosol] + 4.47622e-06 prot_Q8NU64 → Ammonium [cytosol] + Uracil [cytosol]

201. Guanylate cyclase, EC 4.6.1.1, 4.6.1.2
   GTP [cytosol] + 0.000243686 prot_Q8NTJ6 → Diphosphate [cytosol] + 3',5'-Cyclic GMP [cytosol]

202. 5'-nucleotidase (CMP), EC 3.1.3.5, 3.1.3.91
   H2O [cytosol] + CMP [cytosol] + 3.6666e-05 prot_Q8NUB6 → Phosphate [cytosol] + Cytidine [cytosol]

203. 5'-nucleotidase (AMP), EC 3.1.3.5
   H2O [cytosol] + AMP [cytosol] + 3.6666e-05 prot_Q8NUB6 → Phosphate [cytosol] + Adenosine [cytosol]

204. Ribonucleoside-diphosphate reductase (ADP), EC 1.17.4.1
   ADP [cytosol] + Reduced thioredoxin [cytosol] + 2.85818e-05 prot_Q79VD6 → H2O [cytosol] + dADP [cytosol] + Oxidized thioredoxin [cytosol]

205. Ribonucleoside-diphosphate reductase (GDP), EC 1.17.4.1
   Reduced thioredoxin [cytosol] + GDP [cytosol] + 2.85818e-05 prot_Q79VD6 → H2O [cytosol] + Oxidized thioredoxin [cytosol] + dGDP [cytosol]

206. Ribonucleoside-diphosphate reductase (UDP), EC 1.17.4.1
   Reduced thioredoxin [cytosol] + UDP [cytosol] + 2.85818e-05 prot_Q79VD6 → H2O [cytosol] + Oxidized thioredoxin [cytosol] + dUDP [cytosol]

207. 5'-nucleotidase (CMP), EC 3.1.3.5, 3.1.3.91
   H2O [cytosol] + CMP [cytosol] + 3.93425e-05 prot_Q8NTH9 → Phosphate [cytosol] + Cytidine [cytosol]

208. 5'-nucleotidase (AMP), EC 3.1.3.5
   H2O [cytosol] + AMP [cytosol] + 3.93425e-05 prot_Q8NTH9 → Phosphate [cytosol] + Adenosine [cytosol]

209. Ribonucleoside-diphosphate reductase (ADP), EC 1.17.4.1
   ADP [cytosol] + Reduced thioredoxin [cytosol] + 0.000192727 prot_H7C7J6 → H2O [cytosol] + dADP [cytosol] + Oxidized thioredoxin [cytosol]

210. Ribonucleoside-diphosphate reductase (GDP), EC 1.17.4.1
   Reduced thioredoxin [cytosol] + GDP [cytosol] + 0.000192727 prot_H7C7J6 → H2O [cytosol] + Oxidized thioredoxin [cytosol] + dGDP [cytosol]

211. Ribonucleoside-diphosphate reductase (UDP), EC 1.17.4.1
   Reduced thioredoxin [cytosol] + UDP [cytosol] + 0.000192727 prot_H7C7J6 → H2O [cytosol] + Oxidized thioredoxin [cytosol] + dUDP [cytosol]

212. 5'-nucleotidase (CMP), EC 3.1.3.5, 3.1.3.91
   H2O [cytosol] + CMP [cytosol] + 3.42716e-05 prot_Q8NNE8 → Phosphate [cytosol] + Cytidine [cytosol]

213. 5'-nucleotidase (AMP), EC 3.1.3.5
   H2O [cytosol] + AMP [cytosol] + 3.42716e-05 prot_Q8NNE8 → Phosphate [cytosol] + Adenosine [cytosol]

Subsystem: Nucleotide Salvage Pathway